Vitamin B2 metabolism in Escherichia coli 3 4870
Subsystem of AGORA2 Escherichia coli 3 4870, a genome-scale metabolic model of Escherichia coli 3 4870, version 2.01. It holds 15 reactions and 20 genes.

- D-ribulose 5-phosphate(2-) => 3,4-dihydroxy-2-butanone 4-phosphate + Formate + H+ in the cytosol. 3,4-Dihydroxy-2-butanone-4-phosphate synthase (EC 4.1.99.12), encoded by 1005450.3.3920_6.peg.
- 4-(1-D-Ribitylamino)-5-aminouracil + 3,4-dihydroxy-2-butanone 4-phosphate => 6,7-Dimethyl-8-(1-D-ribityl)lumazine + 2 H2O + phosphate in the cytosol. riboflavin synthase (EC 2.5.1.9), encoded by 1005450.3.621_8.peg.
- 2 6,7-Dimethyl-8-(1-D-ribityl)lumazine => 4-(1-D-Ribitylamino)-5-aminouracil + Riboflavin in the cytosol. riboflavin synthase (EC 2.5.1.9), encoded by 1005450.3.2359_10.peg.
- ATP + Riboflavin => ADP + FMN + H+ in the cytosol. Riboflavin Kinase (EC 2.7.1.26), encoded by 1005450.3.163_19_17.peg.
- FMN + H2O => phosphate + Riboflavin in the cytosol. Acid Phosphatase (FMN) (EC 3.1.3.2), encoded by WP_000114286.1 or WP_000985542.1.
- ATP + FMN + H+ => FAD + Diphosphate in the cytosol. FMN Adenylyltransferase (EC 2.7.7.2), encoded by 1005450.3.163_19_17.peg.
- FMN + H+ + NADH => Reduced FMN + NAD+ in the cytosol. FMN reductase (EC 1.5.1.29), encoded by BC29_RS18935 or WP_001028088.1.
- 2,5-Diamino-6-(ribosylamino)-4-(3H)-pyrimidinone 5-phosphate + H2O + H+ => 5-Amino-6-(5-phosphoribosylamino)uracil + Ammonium in the cytosol. diaminohydroxyphosphoribosylaminopryrimidine deaminase (25drapp) (EC 3.5.4.26), encoded by 1005450.3.620_2_5.peg.
- 5-Amino-6-(5-phosphoribosylamino)uracil + H+ + NADPH => 5-Amino-6-(5-phosphoribitylamino)uracil + NADP+ in the cytosol. 5-amino-6-(5-phosphoribosylamino)uracil reductase (EC 1.1.1.193), encoded by 1005450.3.620_2_5.peg.
- 5-Amino-6-(5-phosphoribitylamino)uracil + H2O => 4-(1-D-Ribitylamino)-5-aminouracil + phosphate in the cytosol. pyrimidine phosphatase (EC 3.1.3.-), encoded by WP_001302045.1.
- 4 Fe2+ + 4 H+ + O2 => 4 Fe3+ + 2 H2O in the cytosol. Ferroxidase (EC 1.16.3.1), encoded by BC29_RS19565.
- GTP + 3 H2O => 2,5-Diamino-6-hydroxy-4-(5-phosphoribosylamino)-pyrimidine + Formate + 2 H+ + Diphosphate in the cytosol. GTP cyclohydrolase II (EC 3.5.4.25), encoded by 1005450.3.1925.peg.
- 2,5-Diamino-6-hydroxy-4-(5-phosphoribosylamino)-pyrimidine + H2O + H+ => 5-Amino-6-(5-phosphoribosylamino)uracil + Ammonium in the cytosol. diaminohydroxyphosphoribosylaminopyrimidine deaminase (EC 3.5.4.26), encoded by (BC29_RS21645 and BC29_RS21645) or (BC29_RS07330 or WP_010917852.1).
- ATP + GTP => AMP + Guanosine 3-diphosphate 5-triphosphate + H+ in the cytosol. GTP diphosphokinase (EC 2.7.6.5), encoded by BC29_RS07865 or BC29_RS03605 or WP_000226815.1.
- H2O + NMN => phosphate + N-Ribosylnicotinamide in the cytosol. 5-Nucleotidase (dTMP) (EC 3.1.3.35, 3.1.3.5, 3.1.3.89), encoded by BC29_RS21315 or BC29_RS01340.

Genes: WP_000114286.1, WP_000985542.1, 1005450.3.620_2_5.peg, 1005450.3.3920_6.peg, BC29_RS21645, BC29_RS07330, WP_010917852.1, BC29_RS19565, 1005450.3.163_19_17.peg, BC29_RS18935, WP_001028088.1, 1005450.3.1925.peg, BC29_RS07865, BC29_RS03605, WP_000226815.1, BC29_RS21315, BC29_RS01340, WP_001302045.1, 1005450.3.621_8.peg, 1005450.3.2359_10.peg